Biotin metabolism in Coxiella burnetii RSA 331
Subsystem of 360115.5 (emmamglass/PATHGENN), a genome-scale metabolic model of Coxiella burnetii RSA 331. It holds 7 reactions and 7 genes.
The model file names no subsystems; reactions are grouped by the subsystem or pathway that their identifiers have in BiGG, VMH, KEGG or MetaCyc, so a group may be only a fragment of its pathway.
Identifiers like cbs:COXBURSA331_A0573 are KEGG genes, often of other species, which seem to stand in for this genome's matching genes.

- S-Adenosyl-L-methionine + Malonyl-CoA <-> Malonyl-CoA methyl ester + S-Adenosyl-homocysteine in the cytosol. S-Adenosyl-L-Methionine:Malonyl-Coa O-Methyltransferase (EC 2.1.1.197), encoded by cbs:COXBURSA331_A0573 or cbs:COXBURSA331_A0936.
- BIOT + ATP -> Biotinyl-5-AMP + PPi in the cytosol. Biotin:CoA ligase (AMP-forming) (EC 6.2.1.11, 6.3.4.10, 6.3.4.11), encoded by cbu:CBU_1002.
- Apo-[carboxylase] + Biotinyl-5-AMP <-> Holo-[carboxylase] + AMP + 2 H+ in the cytosol. Biotinyl-5'-AMP:apo-[carboxylase] ligase (AMP-forming) (EC 6.3.4.10, 6.3.4.11, 6.3.4.15), encoded by cbu:CBU_1002.
- Pimeloyl-CoA + L-Alanine + H+ <-> 8-Amino-7-oxononanoate + CoA + CO2 in the cytosol. 6-Carboxyhexanoyl-Coa:L-Alanine C-Carboxyhexanoyltransferase (Decarboxylating) (EC 2.3.1.47), encoded by cbu:CBU_1006.
- 8-Amino-7-oxononanoate + S-Adenosyl-L-methionine <-> 7-8-Diaminononanoate + S-Adenosyl-4-methylthio-2-oxobutanoate in the cytosol. 7,8-diaminonanoate transaminase (EC 2.6.1.62), encoded by cbu:CBU_1008.
- ATP + CO2 + 7-8-Diaminononanoate -> Dethiobiotin + ADP + Phosphate + 3 H+ in the cytosol. 7,8-Diaminononanoate:carbon-dioxide cyclo-ligase (EC 6.3.3.3), encoded by sgl:SG1466.
- O-[S-(6-methoxycarbonylhexanoyl)pantetheine-4'-phosphoryl]-L-serine(1-) residue + H2O <-> 7-Hydroxy-7-oxoheptanoyl-[acyl-carrier protein] + Methanol in the cytosol. Pimelyl-[Acyl-Carrier Protein] Methyl Ester Hydrolase (EC 3.1.1.85), encoded by cbu:CBU_1005.